Cardiolipin Biosynthesis CL(i-13:0/i-17:0/a-17:0/a-21:0)[rac] (SMP0457281, PW475815)

Organism: Homo sapiens
Category: Metabolite Pathway / Metabolic

Description:
Cardiolipin (CL) is an important component of the inner mitochondrial membrane where it constitutes about 20% of the total lipid composition. It is essential for the optimal function of numerous enzymes that are involved in mitochondrial energy metabolism (Wikipedia). Cardiolipin biosynthesis occurs mainly in the mitochondria, but there also exists an alternative synthesis route for CDP-diacylglycerol that takes place in the endoplasmic reticulum. This second route may supplement this pathway. All membrane-localized enzymes are coloured dark green in the image. First, dihydroxyacetone phosphate (or glycerone phosphate) from glycolysis is used by the cytosolic enzyme glycerol-3-phosphate dehydrogenase [NAD(+)] to synthesize sn-glycerol 3-phosphate. Second, the mitochondrial outer membrane enzyme glycerol-3-phosphate acyltransferase esterifies an acyl-group to the sn-1 position of sn-glycerol 3-phosphate to form 1-acyl-sn-glycerol 3-phosphate (lysophosphatidic acid or LPA). Third, the enzyme 1-acyl-sn-glycerol-3-phosphate acyltransferase converts LPA into phosphatidic acid (PA or 1,2-diacyl-sn-glycerol 3-phosphate) by esterifying an acyl-group to the sn-2 position of the glycerol backbone. PA is then transferred to the inner mitochondrial membrane to continue cardiolipin synthesis. Fourth, magnesium-dependent phosphatidate cytidylyltransferase catalyzes the conversion of PA into CDP-diacylglycerol. Fifth, CDP-diacylglycerol--glycerol-3-phosphate 3-phosphatidyltransferase synthesizes phosphatidylglycerophosphate (PGP). Sixth, phosphatidylglycerophosphatase and protein-tyrosine phosphatase dephosphorylates PGP to form phosphatidylglycerol (PG). Last, cardiolipin synthase catalyzes the synthesis of cardiolipin by transferring a phosphatidyl group from a second CDP-diacylglycerol to PG. It requires a divalent metal cation cofactor.

Proteins:
Glycerol-3-phosphate dehydrogenase [NAD(+)], cytoplasmic (GPD1, P21695); 1-Acyl-sn-glycerol-3-phosphate acyltransferase epsilon (AGPAT5, Q9NUQ2); Phosphatidate cytidylyltransferase 2 (CDS2, O95674); CDP-diacylglycerol--glycerol-3-phosphate 3-phosphatidyltransferase, mitochondrial (PGS1, Q32NB8); Phosphatidylglycerophosphatase and protein-tyrosine phosphatase 1 (PTPMT1, Q8WUK0); Cardiolipin synthase (CRLS1, Q9UJA2); Glycerol-3-phosphate acyltransferase

Genes in the diagram:
GPAM

Metabolites:
CDP-DG(a-17:0/a-21:0); CDP-DG(i-13:0/i-17:0); Coenzyme A; Cytidine monophosphate; Cytidine triphosphate; Dihydroxyacetone phosphate; Glycerol 3-phosphate; Hydrogen Ion; Isoheptadecanoyl-CoA; Isotridecanoyl-CoA; LysoPA(i-13:0/0:0); NAD; NADH; PA(i-13:0/i-17:0); PG(16:0/16:0); PGP(i-13:0/i-17:0); Phosphate; Pyrophosphate; Water

Reactions among these elements:
1. Dihydroxyacetone phosphate + NADH => Glycerol 3-phosphate + NAD; catalysed by Glycerol-3-phosphate dehydrogenase [NAD(+)], cytoplasmic (GPD1)
2. Isotridecanoyl-CoA + Glycerol 3-phosphate => Coenzyme A + LysoPA(i-13:0/0:0); catalysed by Glycerol-3-phosphate acyltransferase (GPAM)
3. LysoPA(i-13:0/0:0) + Isoheptadecanoyl-CoA => PA(i-13:0/i-17:0) + Coenzyme A; catalysed by 1-Acyl-sn-glycerol-3-phosphate acyltransferase epsilon (AGPAT5)
4. Cytidine triphosphate + PA(i-13:0/i-17:0) => Pyrophosphate + CDP-DG(i-13:0/i-17:0); catalysed by Phosphatidate cytidylyltransferase 2 (CDS2)
5. CDP-DG(i-13:0/i-17:0) + Glycerol 3-phosphate => PGP(i-13:0/i-17:0) + Cytidine monophosphate; catalysed by CDP-diacylglycerol--glycerol-3-phosphate 3-phosphatidyltransferase, mitochondrial (PGS1)

References:
PMID 16678169, PMID 21173190, PMID 22409430, PMID 18238778, PMID 16460752, PMID 24549054, PMID 7772607, PMID 14702039, PMID 17974005